One subsystem of AGORA2 Comamonas terrigena NBRC 13299, a genome-scale metabolic model of Comamonas terrigena NBRC 13299, version 2.01: 3 reactions and 3 genes.

1. D-Fructose 1-Phosphate D-Glyceraldehyde-3-Phosphate-Lyase, EC 4.1.2.13
   D-Fructose 1-phosphate ⇌ Dihydroxyacetone phosphate + D-Glyceraldehyde  (cytosol)
   Genes: CT3_RS11195

2. Phosphomannomutase, EC 5.4.2.8
   D-Mannose 1-phosphate ⇌ D-Mannose 6-phosphate  (cytosol)
   Genes: CT3_RS00335

3. Mannose-6-Phosphate Isomerase, EC 5.3.1.8
   D-Mannose 6-phosphate ⇌ D-Fructose 6-phosphate  (cytosol)
   Genes: pcaF

Subsystem: Fructose and mannose metabolism